Porphyrin and chlorophyll metabolism in Janibacter terrae
Subsystem of 103817.8 (emmamglass/ProbioticsAndWomensHealth), a genome-scale metabolic model of Janibacter terrae. It holds 49 reactions and 57 genes.
The model file names no subsystems; reactions are grouped by the subsystem or pathway that their identifiers have in BiGG, VMH, KEGG or MetaCyc, so a group may be only a fragment of its pathway.
The model names genes by KEGG entries, such as fpr:FP2_02770. These are probably homologs, not this organism's own genes.

reaction | equation | compartment | EC | gene rule | PMID
rxn07587_c: S-Adenosyl-L-Methionine:Cobalt-Precorrin-5B (C1)-Methyltransferase | Cobalt-precorrin 5B + S-Adenosyl-L-methionine ⇌ Cobalt-precorrin 6 + S-Adenosyl-homocysteine + H+ | cytosol | 2.1.1.195 | fpr:FP2_02770 or fpra:CG447_11805 or pth:PTH_0951 | -
rxn35413_c: Uroporphyrinogen Methyltransferase | 2 S-Adenosyl-L-methionine + UroporphyrinogenIII ⇌ 2 S-Adenosyl-homocysteine + Precorrin 2 + H+ | cytosol | 2.1.1.107 | jte:ASJ30_05300 or nbr:O3I_030625 or jte:ASJ30_12450 | -
rxn03491_c: S-Adenosyl-L-Methionine:1-Precorrin-6Y C5,15-Methyltransferase (C-12-Decarboxylating) | Precorrin 6B + 2 S-Adenosyl-L-methionine ⇌ Precorrin 8 + CO2 + 2 S-Adenosyl-homocysteine + 2 H+ | cytosol | 2.1.1.132 | nmv:NITMOv2_1596 or jte:ASJ30_05320 | -
rxn03534_c: Precorrin 5 <=> Precorrin 6X | Precorrin 5 + H2O + S-Adenosyl-L-methionine ⇌ Precorrin 6A + S-Adenosyl-homocysteine + Acetate + 2 H+ | cytosol | 2.1.1.152 | mbry:B1812_16085 or jte:ASJ30_05395 | -
rxn03514_c: S-adenosyl-L-methionine:precorrin-4 C11 methyltransferase | Precorrin 4 + S-Adenosyl-L-methionine ⇌ Precorrin 5 + S-Adenosyl-homocysteine + H+ | cytosol | 2.1.1.133 | jte:ASJ30_05325 | -
rxn30072_c: Precorrin-4 C11-Methyltransferase | Cobalt-precorrin 4 + S-Adenosyl-L-methionine ⇌ Cobalt-precorrin 5 + S-Adenosyl-homocysteine | cytosol | 2.1.1.133 | jte:ASJ30_05325 | -
rxn38512_c: Magnesium Protoporphyrin Ix Methyltransferase | S-Adenosyl-L-methionine + H+ + Mg-protoporphyrin IX ⇌ Mg-Protoporphyrin IX 13-monomethyl ester + S-Adenosyl-homocysteine | cytosol | 2.1.1.11 | lvs:LOKVESSMR4R_03608 | -
rxn03513_c: S-Adenosyl-L-methionine:precorrin-3B C17-methyltransferase | Precorrin 3B + S-Adenosyl-L-methionine ⇌ Precorrin 4 + S-Adenosyl-homocysteine + 2 H+ | cytosol | 2.1.1.131 | jte:ASJ30_05370 | -
rxn04047_c: precorrin-3B C17-methyltransferase | Cobalt-precorrin 3 + S-Adenosyl-L-methionine ⇌ Cobalt-precorrin 4 + S-Adenosyl-homocysteine + H+ | cytosol | 2.1.1.131 | jte:ASJ30_05370 | -
rxn02775_c: S-Adenosyl-L-methionine:precorrin-4 C20-methyltransferase | S-Adenosyl-L-methionine + Precorrin 2 ⇌ Precorrin 3A + S-Adenosyl-homocysteine + H+ | cytosol | 2.1.1.130 | jte:ASJ30_05370 | -
rxn14270_c: S-adenosyl-L-methionine:cobalt-factor-II C20-methyltransferase | S-Adenosyl-L-methionine + Cobalt-precorrin 2 ⇌ Cobalt-factor III + S-Adenosyl-homocysteine + H+ | cytosol | 2.1.1.151 | jte:ASJ30_05370 | -
rxn03532_c: precorrin-3A,NADH:oxygen oxidoreductase (20-hydroxylating) | Precorrin 3A + NADH + O2 + 2 H+ ⇌ Precorrin 3B + H2O + NAD | cytosol | 1.14.13.83 | jte:ASJ30_05380 | -
rxn03492_c: precorrin-6Y:NADP+ oxidoreductase | NADP + Precorrin 6B ⇌ Precorrin 6A + NADPH + H+ | cytosol | 1.3.1.54 | jte:ASJ30_05280 | -
rxn03512_c: Precorrin 8X 11,12-methylmutase | Precorrin 8 + 3 H+ ⇌ Hydrogenobyrinate | cytosol | 5.4.1.2, 5.4.99.61 | jte:ASJ30_05375 or syn:sll0794 | -
rxn06887_c: rxn06887 | 2 H2O + 2 ATP + 2 L-Glutamine + Hydrogenobyrinate ⇌ 2 ADP + 2 Phosphate + 2 L-Glutamate + 2 H+ + Hydrogenobyrinate diamide | cytosol | 6.3.5.9 | jte:ASJ30_05305 | -
rxn03540_c: adenosylcobyric acid synthase (glutamine-hydrolysing) | 4 H2O + 4 ATP + 4 L-Glutamine + Adenosyl cobyrinate diamide ⇌ Adenosylcobyric acid + 4 ADP + 4 Phosphate + 4 L-Glutamate + 4 H+ | cytosol | 6.3.5.10 | sal:Sala_2756 or jte:ASJ30_05400 | -
rxn06979_c: Cobyrinate:L-Glutamine Amido-Ligase (Adp-Forming) | 2 H2O + 2 ATP + 2 L-Glutamine + Cobyrinate ⇌ 2 ADP + 2 Phosphate + 2 L-Glutamate + 2 H+ + Cob(II)yrinate diamide | cytosol | 6.3.5.11 | jte:ASJ30_05305 | -
rxn10476_c: Hydrogenobyrinic-Acid-A,C-Diamide:Cobalt Cobalt-Ligase (Adp-Forming) | Hydrogenobyrinate diamide + H2O + ATP + Co2+ ⇌ Cob(II)yrinate diamide + ADP + Phosphate + 5 H+ | cytosol | 6.6.1.2 | jte:ASJ30_05385 | -
rxn24142_c: Adenosylcobinamide-Phosphate Synthase | (R)-1-Aminopropan-2-yl phosphate + ATP + Adenosylcobyric acid ⇌ Adenosyl cobinamide phosphate + ADP + Phosphate + H+ | cytosol | 6.3.1.10 | jte:ASJ30_05285 | -
rxn04413_c: rxn04413 | GTP + Adenosyl cobinamide ⇌ GDP + H+ + Adenosyl cobinamide phosphate | cytosol | 2.7.1.156 | jte:ASJ30_05290 | -
rxn03537_c: Adenosyl cobinamide phosphate guanyltransferase | GTP + Adenosyl cobinamide phosphate ⇌ Adenosylcobinamide-GDP + PPi | cytosol | 2.7.7.62 | jte:ASJ30_05290 | -
rxn19322_c: Cobs | Adenosylcobinamide-GDP + alpha-Ribazole ⇌ Calomide + H+ + GMP | cytosol | 2.7.8.26 | jte:ASJ30_05295 | -
rxn08194_c: Atp:Cob(I)Alamin Co-Beta-Adenosyltransferase | Cbl + ATP ⇌ Calomide + Triphosphate | cytosol | 2.5.1.17 | jte:ASJ30_04285 or tto:Thethe_02117 or jte:ASJ30_05310 | -
rxn05029_c: ATP:cobinamide Cobeta-adenosyltransferase | Cobinamide + ATP ⇌ Adenosyl cobinamide + Triphosphate | cytosol | 2.5.1.17 | jte:ASJ30_04285 or tto:Thethe_02117 or jte:ASJ30_05310 | -
rxn03535_c: ATP:cob(I)yrinic acid-a,c-diamide Cobeta-adenosyltransferase | Cob(I)yrinate diamide + ATP ⇌ Adenosyl cobyrinate diamide + Triphosphate | cytosol | 2.5.1.17 | jte:ASJ30_04285 or tto:Thethe_02117 or jte:ASJ30_05310 | -
rxn05054_c: adenosylcobyric acid:(R)-1-aminopropan-2-ol ligase (ADP-forming) | 1-Aminopropan-2-ol + ATP + Adenosylcobyric acid ⇌ ADP + Phosphate + H+ + Adenosyl cobinamide | cytosol | 6.3.1.10 | jte:ASJ30_05285 | -
rxn03536_c: Adenosyl cobinamide kinase | Adenosyl cobinamide + ATP ⇌ Adenosyl cobinamide phosphate + ADP + H+ | cytosol | 2.7.1.156 | jte:ASJ30_05290 | -
rxn02774_c: S-Adenosyl-L-methionine:uroporphyrin-III C-methyltransferase | NAD + Precorrin 2 ⇌ Sirohydrochlorin + NADH + 2 H+ | cytosol | 1.3.1.76 | nbr:O3I_030625 | -
rxn28987_c: Sirohydrochlorin Ferrochelatase | Sirohydrochlorin + Fe2+ ⇌ Siroheme + 2 H+ | cytosol | 4.99.1.4 | nbr:O3I_030625 | -
rxn37661_c: Anaerobic Cobalt Chelatase | Co2+ + Sirohydrochlorin ⇌ Cobalt-precorrin 2 + 2 H+ | cytosol | 4.99.1.3 | ckp:ckrop_1689 or kal:KALB_1452 | -
rxn04050_c: precorrin-6A reductase | NADPH + 2 H+ + Cobalt-precorrin 6 ⇌ Cobalt-precorrin 6B + NADP | cytosol | 1.3.1.54 | jte:ASJ30_05280 | -
rxn35415_c: RXN-10642 | UroporphyrinogenI + 4 H+ → CoproporphyrinogenI + 4 CO2 | cytosol | 4.1.1.37 | jte:ASJ30_06960 | -
rxn04052_c: precorrin-8X methylmutase | Cobalt-precorrin 8 ⇌ Cobyrinate + H+ | cytosol | 5.4.1.2, 5.4.99.60 | jte:ASJ30_05375 or syn:sll0794 | -
rxn31826_c: Ferroxidase, Iron Ii:Oxygen Oxidoreductase | O2 + 4 H+ + 4 Fe2+ ⇌ 4 fe3 + 2 H2O | cytosol | 1.16.3.1 | jte:ASJ30_08960 or jte:ASJ30_15090 | -
rxn38136_c: (S)-4-Amino-5-oxopentanoate 4,5-aminomutase | L-Glutamate1-semialdehyde ⇌ 5-Aminolevulinate | cytosol | 5.4.3.8 | apre:CNX65_15855 or ckp:ckrop_1905 or jte:ASJ30_12435 | -
rxn28081_c: 5-Aminolevulinate hydro-lyase(adding 5-aminolevulinate and | 2 5-Aminolevulinate → 2 H2O + H+ + Porphobilinogen | cytosol | 4.2.1.24 | jte:ASJ30_12445 | -
rxn30743_c: (4-[2-carboxyethyl]-3-[carboxymethyl]pyrrol-2-yl)methyltransferase (hydrolysing) | 4 Porphobilinogen + H2O → 4 NH3 + Hydroxymethylbilane | cytosol | 2.5.1.61, 4.3.1.8 | jte:ASJ30_12455 | -
rxn31104_c: Hydroxymethylbilane hydro-lyase(cyclizing) | Hydroxymethylbilane ⇌ H2O + UroporphyrinogenIII | cytosol | 4.2.1.75 | jte:ASJ30_10765 or jte:ASJ30_12450 or jte:ASJ30_10780 | -
rxn27432_c: Uroporphyrinogen Iii Decarboxylase | 4 H+ + UroporphyrinogenIII → CoproporphyrinogenIII + 4 CO2 | cytosol | 4.1.1.37 | jte:ASJ30_06960 | -
rxn32318_c: Coproporphyrinogen-Iii:S-Adenosyl-L-Methionine Oxidoreductase(Decarboxylating) | 2 S-Adenosyl-L-methionine + CoproporphyrinogenIII ⇌ 2 CO2 + 2 L-Methionine + ProtoporphyrinogenIX + 2 5'-Deoxyadenosine | cytosol | 1.3.98.3, 1.3.99.22 | sti:Sthe_2394 | -
rxn31241_c: Protoporphyrinogen Oxidase (Ppox) | 2 ProtoporphyrinogenIX + 3 O2 ⇌ 6 H2O + 2 Protoporphyrin | cytosol | 1.3.3.4 | lxx:Lxx01060 or jte:ASJ30_06970 or bcv:Bcav_4011 | -
rxn30378_c: FCLT | Protoporphyrin + Fe2+ ⇌ Heme + 2 H+ | cytosol | 4.99.1.1 | aji:C0Z10_02090 or jte:ASJ30_06815 | -
rxn38143_c: Heme O Biosynthesis | Farnesyldiphosphate + H2O + Heme ⇌ hemeO + PPi + H+ | cytosol | 2.5.1.- | jte:ASJ30_08255 | -
rxn38539_c: Magnesium-protoporphyrin IX chelatase | Mg + H2O + ATP + Protoporphyrin ⇌ Mg-protoporphyrin IX + ADP + Phosphate + 3 H+ | cytosol | 6.6.1.1 | mka:MK0192 or sye:Syncc9902_0236 or jte:ASJ30_07400 or jte:ASJ30_05315 or mtuh:I917_06755 | -
rxn38087_c: CobT | Dimethylbenzimidazole + Nicotinate ribonucleotide ⇌ H+ + Niacin + alpha-Ribazole 5'-phosphate | cytosol | 2.4.2.21 | bpl:BURPS1106A_1037 or jte:ASJ30_05390 | -
rxn03150_c: alpha-ribazole 5-phosphate phosphatase | alpha-Ribazole 5'-phosphate + H2O → alpha-Ribazole + Phosphate | cytosol | 3.1.3.73 | jte:ASJ30_09240 or mid:MIP_07095 | -
rxn01724_c: Bilirubin:oxygen oxidoreductase | 2 Bilirubin + O2 → 2 Biliverdin + 2 H2O | cytosol | 1.3.3.5 | pue:FV140_01735 | -
rxn15923_c: 3-vinylbacteriochlorophyllide-a:ferredoxin oxidoreductase | Chlorophyllide + 2 H+ + Reducedferredoxin ⇌ 2-deacetyl-2-vinyl bacteriochlorophyllide a + Oxidizedferredoxin | cytosol | - | amv:ACMV_18790 | -
rxn15930_c: 3-hydroxyethylbacteriochlorophyllide-a:ferredoxin oxidoreductase | 2-devinyl-2-hydroxyethylchlorophyllide a + 2 H+ + Reducedferredoxin ⇌ 3-Hydroxyethylbacteriochlorophyllide a + Oxidizedferredoxin | cytosol | - | amv:ACMV_18790 | -

Genes: jte:ASJ30_05300, nbr:O3I_030625, jte:ASJ30_12450, jte:ASJ30_09240, mid:MIP_07095, fpr:FP2_02770, fpra:CG447_11805, pth:PTH_0951, aji:C0Z10_02090, jte:ASJ30_06815, jte:ASJ30_06960, jte:ASJ30_05375, syn:sll0794, jte:ASJ30_10765, jte:ASJ30_10780, jte:ASJ30_08255, lxx:Lxx01060, jte:ASJ30_06970, bcv:Bcav_4011, nmv:NITMOv2_1596, jte:ASJ30_05320, mka:MK0192, sye:Syncc9902_0236, jte:ASJ30_07400, jte:ASJ30_05315, mtuh:I917_06755, jte:ASJ30_08960, jte:ASJ30_15090, mbry:B1812_16085, jte:ASJ30_05395, jte:ASJ30_05295, jte:ASJ30_05325, apre:CNX65_15855, ckp:ckrop_1905, jte:ASJ30_12435, bpl:BURPS1106A_1037, jte:ASJ30_05390, jte:ASJ30_04285, tto:Thethe_02117, jte:ASJ30_05310, sal:Sala_2756, jte:ASJ30_05400, jte:ASJ30_05380, sti:Sthe_2394, lvs:LOKVESSMR4R_03608, ckp:ckrop_1689, kal:KALB_1452, jte:ASJ30_05280, jte:ASJ30_05285, jte:ASJ30_05290, jte:ASJ30_05385, jte:ASJ30_05370, pue:FV140_01735, amv:ACMV_18790, jte:ASJ30_12455, jte:ASJ30_12445, jte:ASJ30_05305